N-methyl-Δ1-pyrrolinium cation biosynthesis in an organism or community that the file does not name
Subsystem of metaCyc (sthiele/pyasp), a genome-scale metabolic model of an organism or community that the file does not name. It holds 3 reactions.
The model file names no subsystems; reactions are grouped by the subsystem or pathway that their identifiers have in BiGG, VMH, KEGG or MetaCyc, so a group may be only a fragment of its pathway.

1. S-Adenosyl-L-methionine:putrescine N-methyltransferase
   putrescine: C4H14N2 + S-adenosyl-L-methionine: C15H23N6O5S <=> H+: H + S-adenosyl-L-homocysteine: C14H20N6O5S + N-methylputrescine: C5H16N2  (CCO-CYTOSOL)

2. rxn03639
   N-methylputrescine: C5H16N2 + H2O: H2O + oxygen: O2 <=> H+: H + N-methylaminobutanal: C5H12NO + ammonia: H3N + hydrogen peroxide: H2O2  (CCO-CYTOSOL)

3. rxn03640
   N-methylaminobutanal: C5H12NO <=> N-methyl-delta1-pyrrolinium cation: C5H10N + H2O: H2O  (CCO-CYTOSOL)